One subsystem of AGORA2 Escherichia coli O104 H4 str H112180282, a genome-scale metabolic model of Escherichia coli O104 H4 str H112180282, version 2.01: 205 reactions and 76 genes (part 1 of 2).

- 2-Acyl-1-(1-Alkenyl)-Sn-Glycero-3-Phosphate + H2O ⇌ 1-Alkenyl-2-acylglycerol + 2 H+ + phosphate in the cytosol. 2-Acyl-1-(1-alkenyl)-sn-glycero-3-phosphate hydrolase, encoded by WP_001299673.1.
- 1-Alkenyl-2-acylglycerol + CDPcholine ⇌ Choline plasmalogen + CMP + H+ in the cytosol. CDPcholine:1-alkenyl-2-acylglycerol cholinephosphotransferase, encoded by WP_001297350.1.
- 1-alkyl-sn-glycerol 3-phosphate(1-) + Acetyl-CoA + H+ ⇌ 2-Acetyl-1-alkyl-sn-glycero-3-phosphate + CoA in the cytosol. Acetyl-CoA:1-alkyl-sn-glycero-3-phosphate 2-O-acetyltransferase, encoded by WP_000989416.1 or I1C_RS0112140.
- 14-methyl-hexa-decanoyl-ACP + CoA ⇌ acyl carrier protein + fa12coa,Anteiso-C17:0 CoA Anteisoheptadecanoyl-CoA in the cytosol. 14-methyl-hexa-decanoyl-ACP[acyl-carrier-protein] transferase (EC 2.3.1.180), encoded by I1C_RS0108255 or WP_000191371.1.
- 2-methylbutanoyl-CoA(4-) + acyl carrier protein ⇌ 2-methylbutanoyl-ACP,2-methylbutyryl-ACP + CoA in the cytosol. 2-methylbutanoyl-CoA[acyl-carrier-protein] transferase (EC 2.3.1.180), encoded by I1C_RS0108255 or WP_000191371.1.
- 12-methyl-tetra-decanoyl-ACP + CoA ⇌ acyl carrier protein + fa4coa,Anteiso-C15:0 CoA Anteisopentadecanoyl-CoA in the cytosol. 12-methyl-tetra-decanoyl-ACP[acyl-carrier-protein] transferase (EC 2.3.1.180), encoded by I1C_RS0108255 or WP_000191371.1.
- acyl carrier protein + isobutyryl-CoA(4-) ⇌ 2-methylpropionyl-ACP,isobutyryl-ACP + CoA in the cytosol. 2-methylpropionyl-CoA[acyl-carrier-protein] transferase (EC 2.3.1.180), encoded by I1C_RS0108255 or WP_000191371.1.
- 14-methyl-pentadecanoyl-ACP + CoA ⇌ acyl carrier protein + fa6coa,Iso-C16:0 CoA Isohexadecanoyl-CoA in the cytosol. 14-methyl-pentadecanoyl-ACP[acyl-carrier-protein] transferase (EC 2.3.1.180), encoded by WP_000191371.1 or I1C_RS0108255.
- 15-methyl-hexa-decanoyl-ACP + CoA ⇌ acyl carrier protein + fa11coa, Iso-C17:0 CoA Isoheptadecanoyl-CoA in the cytosol. 15-methyl-hexa-decanoyl-ACP[acyl-carrier-protein] transferase (EC 2.3.1.180), encoded by I1C_RS0108255 or WP_000191371.1.
- 13-methyl-tetra-decanoyl-ACP + CoA ⇌ acyl carrier protein + fa3coa,Iso-C15:0 CoA Isopentadecanoyl-CoA in the cytosol. 13-methyl-tetra-decanoyl-ACP[acyl-carrier-protein] transferase (EC 2.3.1.180), encoded by WP_000191371.1 or I1C_RS0108255.
- 12-methyl-tridecanoyl-ACP + CoA ⇌ acyl carrier protein + fa1coa,Iso-C14:0 CoA Isotetradecanoyl-CoA in the cytosol. 12-methyl-tridecanoyl-ACP[acyl-carrier-protein] transferase (EC 2.3.1.180), encoded by WP_000191371.1 or I1C_RS0108255.
- acyl carrier protein + Isovaleryl-CoA ⇌ 3-methylbutanoyl-ACP,isovaleryl-ACP + CoA in the cytosol. 3-methylbutanoyl-CoA[acyl-carrier-protein] transferase (EC 2.3.1.180), encoded by I1C_RS0108255 or WP_000191371.1.
- CoA + Palmitoyl-ACP (n-C16:0ACP) ⇌ acyl carrier protein + Palmitoyl-CoA (n-C16:0CoA) in the cytosol. hexadecanoyl-ACP[acyl-carrier-protein] transferase (EC 2.3.1.180), encoded by I1C_RS0108255 or WP_000191371.1.
- CoA + Octadecanoyl-ACP (n-C18:0ACP) ⇌ acyl carrier protein + Stearoyl-CoA (n-C18:0CoA) in the cytosol. stearyl-ACP[acyl-carrier-protein] transferase (EC 2.3.1.180), encoded by WP_000191371.1 or I1C_RS0108255.
- CoA + Myristoyl-ACP (n-C14:0ACP) ⇌ acyl carrier protein + Tetradecanoyl-CoA (n-C14:0CoA) in the cytosol. tetradecanoyl-ACP[acyl-carrier-protein] transferase (EC 2.3.1.180), encoded by I1C_RS0108255 or WP_000191371.1.
- 1-tetradecanoyl-sn-glycerol 3-phosphate + Tetradecanoyl-CoA (n-C14:0CoA) → CoA + 1,2-ditetradecanoyl-sn-glycerol 3-phosphate in the cytosol. myristoyl-1-acylglycerol-3-phosphate O-acyltransferase (EC 2.3.1.51), encoded by I1C_RS0119570 or WP_000965703.1.
- CTP + H+ + 1,2-ditetradecanoyl-sn-glycerol 3-phosphate → CDP-1,2-ditetradecanoylglycerol + Diphosphate in the cytosol. CDP-diacylglycerol synthetase (n-C14:0) (EC 2.7.7.41), encoded by I1C_RS0109900 or WP_000922446.1 or I1C_RS0102450.
- CDP-1,2-ditetradecanoylglycerol + H2O → CMP + 2 H+ + 1,2-ditetradecanoyl-sn-glycerol 3-phosphate in the cytosol. CDP-Diacylglycerol pyrophostatase (n-C14:0) (EC 3.6.1.26), encoded by WP_000708998.1 or I1C_RS0124540.
- CDP-1,2-ditetradecanoylglycerol + Glycerol 3-phosphate → CMP + H+ + Phosphatidylglycerophosphate (ditetradecanoyl, n-C14:0) in the cytosol. Phosphatidylglycerol synthase (n-C14:0) (EC 2.7.8.5), encoded by I1C_RS0109895 or WP_001160187.1 or I1C_RS0113325.
- H2O + Phosphatidylglycerophosphate (ditetradecanoyl, n-C14:0) → Phosphatidylglycerol (ditetradecanoyl, n-C14:0) + phosphate in the cytosol. phosphatidylglycerol phosphate phosphatase (n-C14:0) (EC 3.1.3.27), encoded by (I1C_RS0103740 or WP_000154044.1) or (WP_001256538.1 or I1C_RS0109400).
- 2 Phosphatidylglycerol (ditetradecanoyl, n-C14:0) ⇌ cardiolipin (tetratetradecanoyl, n-C14:0) + Glycerol in the cytosol. myristoyl-cardiolipin synthase (EC 2.7.8.-), encoded by I1C_RS0105775 or I1C_RS0108935.
- 2 Phosphatidylglycerol (dihexadecanoyl, n-C16:0) ⇌ cardiolipin (tetrahexadecanoyl, n-C16:0) + Glycerol in the cytosol. palmitoyl-cardiolipin synthase (EC 2.7.8.-), encoded by I1C_RS0105775 or I1C_RS0108935.
- 2 Phosphatidylglycerol (dioctadecanoyl, n-C18:0) ⇌ cardiolipin (tetraoctadecanoyl, n-C18:0) + Glycerol in the cytosol. stearoyl-cardiolipin synthase (EC 2.7.8.-), encoded by I1C_RS0105775 or I1C_RS0108935.
- 2 Phosphatidylglycerol (12-methyl-tetradecanoyl, anteiso-C15) ⇌ cardiolipin (12-methyl-tetradecanoyl, anteiso-C15) + Glycerol in the cytosol. anteisopentadecanoyl-cardiolipin synthase (EC 2.7.8.-), encoded by I1C_RS0108935 or I1C_RS0105775.
- 2 Phosphatidylglycerol (14-methyl-hexadecanoyl, anteiso-C17) ⇌ cardiolipin (14-methyl-hexadecanoyl, anteiso-C17) + Glycerol in the cytosol. anteisoheptadecanoyl-cardiolipin synthase (EC 2.7.8.-), encoded by I1C_RS0108935 or I1C_RS0105775.
- 2 Phosphatidylglycerol (12-methyltridecanoyl, iso-C14) ⇌ cardiolipin (12-methyl-tridecanoyl, iso-C14) + Glycerol in the cytosol. isotetradecanoyl-cardiolipin synthase (EC 2.7.8.-), encoded by I1C_RS0108935 or I1C_RS0105775.
- 2 Phosphatidylglycerol (13-methyltetradecanoyl, iso-C15) ⇌ cardiolipin (13-methyl-tetradecanoyl, iso-C15) + Glycerol in the cytosol. isopentadecanoyl-cardiolipin synthase (EC 2.7.8.-), encoded by I1C_RS0108935 or I1C_RS0105775.
- 2 Phosphatidylglycerol (14-methylpentadecanoyl, iso-C16) ⇌ cardiolipin (14-methyl-pentadecanoyl, iso-C16) + Glycerol in the cytosol. isohexadecanoyl-cardiolipin synthase (EC 2.7.8.-), encoded by I1C_RS0105775 or I1C_RS0108935.
- 2 Phosphatidylglycerol (15-methyl-hexadecanoyl, iso-C17) ⇌ cardiolipin (15-methyl-hexadecanoyl, iso-C17) + Glycerol in the cytosol. isoheptadecanoyl-cardiolipin synthase (EC 2.7.8.-), encoded by I1C_RS0108935 or I1C_RS0105775.
- Glycerol + NAD+ → glycerone + H+ + NADH in the cytosol. Glycerol dehydrogenase (EC 1.1.1.6), encoded by (I1C_RS0104565 or I1C_RS0124705 or WP_000349589.1) or (WP_000349589.1 or I1C_RS0124705 or I1C_RS0104565).
- ATP + Glycerol → ADP + Glycerol 3-phosphate + H+ in the cytosol. Glycerol Kinase (EC 2.7.1.30), encoded by I1C_RS0124580 or WP_000136788.1.
- Dodecanoyl-ACP (n-C12:0ACP) + Glycerol 3-phosphate → 1-acyl-sn-glycerol 3-phosphate(2-) + acyl carrier protein in the cytosol. glycerol-3-phosphate acyltransferase (C12:0) (EC 2.3.1.15), encoded by (WP_001272796.1 or I1C_RS0125205) or (I1C_RS0108245 and I1C_RS0119765).
- 1-acyl-sn-glycerol 3-phosphate(2-) + Dodecanoyl-ACP (n-C12:0ACP) → acyl carrier protein + 1,2-didodecanoyl-sn-glycerol 3-phosphate in the cytosol. 1-tetradecanoyl-sn-glycerol 3-phosphate O-acyltransferase (n-C12:0) (EC 2.3.1.51), encoded by I1C_RS0119570 or WP_000965703.1.
- CTP + H+ + 1,2-didodecanoyl-sn-glycerol 3-phosphate → CDP-1,2-didodecanoylglycerol + Diphosphate in the cytosol. CDP-diacylglycerol synthetase (n-C12:0) (EC 2.7.7.41), encoded by WP_000922446.1 or I1C_RS0109900 or I1C_RS0102450.
- CDP-1,2-didodecanoylglycerol + H2O → CMP + 2 H+ + 1,2-didodecanoyl-sn-glycerol 3-phosphate in the cytosol. CDP-Diacylglycerol pyrophostatase (n-C12:0) (EC 3.6.1.26), encoded by WP_000708998.1 or I1C_RS0124540.
- CDP-1,2-didodecanoylglycerol + Glycerol 3-phosphate → CMP + H+ + Phosphatidylglycerophosphate (didodecanoyl, n-C12:0) in the cytosol. Phosphatidylglycerol synthase (n-C12:0) (EC 2.7.8.5), encoded by I1C_RS0109895 or WP_001160187.1 or I1C_RS0113325.
- H2O + Phosphatidylglycerophosphate (didodecanoyl, n-C12:0) → Phosphatidylglycerol (didodecanoyl, n-C12:0) + phosphate in the cytosol. phosphatidylglycerol phosphate phosphatase (n-C14:0) (EC 3.1.3.27), encoded by (WP_000154044.1 or I1C_RS0103740) or (WP_001256538.1 or I1C_RS0109400).
- CDP-1,2-didodecanoylglycerol + L-serine → CMP + H+ + phosphatidylserine (didodecanoyl, n-C12:0) in the cytosol. Phosphatidylserine syntase (n-C12:0) (EC 2.7.8.8), encoded by I1C_RS0116915.
- H+ + phosphatidylserine (didodecanoyl, n-C12:0) → CO2 + phosphatidylethanolamine (didodecanoyl, n-C12:0) in the cytosol. Phosphatidylserine decarboxylase (n-C12:0) (EC 4.1.1.65), encoded by I1C_RS0100310.
- 1-acyl-sn-glycerol 3-phosphate(2-) + H2O → laurate + Glycerol 3-phosphate + H+ in the cytosol. Lysophospholipase L1 (2-acylglycerophosphotidate, n-C12:0) (EC 3.1.1.5), encoded by I1C_RS0124070 or WP_000487654.1.
- Glycerol 3-phosphate + Myristoyl-ACP (n-C14:0ACP) → 1-tetradecanoyl-sn-glycerol 3-phosphate + acyl carrier protein in the cytosol. glycerol-3-phosphate acyltransferase (C14:0) (EC 2.3.1.15), encoded by (I1C_RS0125205 or WP_001272796.1) or (I1C_RS0108245 and I1C_RS0119765).
- 1-tetradecanoyl-sn-glycerol 3-phosphate + Myristoyl-ACP (n-C14:0ACP) → acyl carrier protein + 1,2-ditetradecanoyl-sn-glycerol 3-phosphate in the cytosol. 1-tetradecanoyl-sn-glycerol 3-phosphate O-acyltransferase (n-C14:0) (EC 2.3.1.51), encoded by I1C_RS0119570 or WP_000965703.1.
- 1-tetradecanoyl-sn-glycerol 3-phosphate + H2O → Glycerol 3-phosphate + H+ + tetradecanoate (n-C14:0) in the cytosol. Lysophospholipase L1 (2-acylglycerophosphotidate, n-C14:0) (EC 3.1.1.5), encoded by WP_000487654.1 or I1C_RS0124070.
- Glycerol 3-phosphate + cis-tetradec-7-enoyl-[acyl-carrier protein] (n-C14:1) → 1-tetradec-7-enoyl-sn-glycerol 3-phosphate + acyl carrier protein in the cytosol. glycerol-3-phosphate acyltransferase (C14:1) (EC 2.3.1.15), encoded by (I1C_RS0125205 or WP_001272796.1) or (I1C_RS0108245 and I1C_RS0119765).
- 1-tetradec-7-enoyl-sn-glycerol 3-phosphate + cis-tetradec-7-enoyl-[acyl-carrier protein] (n-C14:1) → acyl carrier protein + 1,2-ditetradec-7-enoyl-sn-glycerol 3-phosphate in the cytosol. 1-tetradec-7-enoyl-sn-glycerol 3-phosphate O-acyltransferase (n-C14:1) (EC 2.3.1.51), encoded by I1C_RS0119570 or WP_000965703.1.
- CTP + H+ + 1,2-ditetradec-7-enoyl-sn-glycerol 3-phosphate → CDP-1,2-ditetradec-7-enoylglycerol + Diphosphate in the cytosol. CDP-diacylglycerol synthetase (n-C14:1) (EC 2.7.7.41), encoded by WP_000922446.1 or I1C_RS0109900 or I1C_RS0102450.
- CDP-1,2-ditetradec-7-enoylglycerol + H2O → CMP + 2 H+ + 1,2-ditetradec-7-enoyl-sn-glycerol 3-phosphate in the cytosol. CDP-Diacylglycerol pyrophostatase (n-C14:1) (EC 3.6.1.26), encoded by I1C_RS0124540 or WP_000708998.1.
- CDP-1,2-ditetradec-7-enoylglycerol + Glycerol 3-phosphate → CMP + H+ + Phosphatidylglycerophosphate (ditetradec-7-enoyl, n-C14:1) in the cytosol. Phosphatidylglycerol synthase (n-C14:1) (EC 2.7.8.5), encoded by I1C_RS0109895 or WP_001160187.1 or I1C_RS0113325.
- H2O + Phosphatidylglycerophosphate (ditetradec-7-enoyl, n-C14:1) → Phosphatidylglycerol (ditetradec-7-enoyl, n-C14:1) + phosphate in the cytosol. phosphatidylglycerol phosphate phosphatase (n-C14:1) (EC 3.1.3.27), encoded by (WP_000154044.1 or I1C_RS0103740) or (I1C_RS0109400 or WP_001256538.1).
- CDP-1,2-ditetradec-7-enoylglycerol + L-serine → CMP + H+ + phosphatidylserine (ditetradec-7-enoyl, n-C14:1) in the cytosol. Phosphatidylserine syntase (n-C14:1) (EC 2.7.8.8), encoded by I1C_RS0116915.
- H+ + phosphatidylserine (ditetradec-7-enoyl, n-C14:1) → CO2 + phosphatidylethanolamine (ditetradec-7-enoyl, n-C14:1) in the cytosol. Phosphatidylserine decarboxylase (n-C14:1) (EC 4.1.1.65), encoded by I1C_RS0100310.
- 1-tetradec-7-enoyl-sn-glycerol 3-phosphate + H2O → Glycerol 3-phosphate + H+ + tetradecenoate (n-C14:1) in the cytosol. Lysophospholipase L1 (2-acylglycerophosphotidate, n-C14:1) (EC 3.1.1.5), encoded by I1C_RS0124070 or WP_000487654.1.
- Glycerol 3-phosphate + Palmitoyl-ACP (n-C16:0ACP) → 1-hexadecanoyl-sn-glycerol 3-phosphate + acyl carrier protein in the cytosol. glycerol-3-phosphate acyltransferase (C16:0) (EC 2.3.1.15), encoded by (WP_001272796.1 or I1C_RS0125205) or (I1C_RS0119765 and I1C_RS0108245).
- 1-hexadecanoyl-sn-glycerol 3-phosphate + Palmitoyl-CoA (n-C16:0CoA) → CoA + 1,2-dihexadecanoyl-sn-glycerol 3-phosphate in the cytosol. palmitoyl-1-acylglycerol-3-phosphate O-acyltransferase (EC 2.3.1.51), encoded by WP_000965703.1 or I1C_RS0119570.
- CTP + H+ + 1,2-dihexadecanoyl-sn-glycerol 3-phosphate → CDP-1,2-dihexadecanoylglycerol + Diphosphate in the cytosol. CDP-diacylglycerol synthetase (n-C16:0) (EC 2.7.7.41), encoded by I1C_RS0102450 or I1C_RS0109900 or WP_000922446.1.
- CDP-1,2-dihexadecanoylglycerol + H2O → CMP + 2 H+ + 1,2-dihexadecanoyl-sn-glycerol 3-phosphate in the cytosol. CDP-Diacylglycerol pyrophostatase (n-C16:0) (EC 3.6.1.26), encoded by WP_000708998.1 or I1C_RS0124540.
- CDP-1,2-dihexadecanoylglycerol + Glycerol 3-phosphate → CMP + H+ + Phosphatidylglycerophosphate (dihexadecanoyl, n-C16:0) in the cytosol. Phosphatidylglycerol synthase (n-C16:0) (EC 2.7.8.5), encoded by I1C_RS0109895 or WP_001160187.1 or I1C_RS0113325.
- H2O + Phosphatidylglycerophosphate (dihexadecanoyl, n-C16:0) → Phosphatidylglycerol (dihexadecanoyl, n-C16:0) + phosphate in the cytosol. phosphatidylglycerol phosphate phosphatase (n-C16:0) (EC 3.1.3.27), encoded by (WP_000154044.1 or I1C_RS0103740) or (WP_001256538.1 or I1C_RS0109400).
- CDP-1,2-dihexadecanoylglycerol + L-serine → CMP + H+ + phosphatidylserine (dihexadecanoyl, n-C16:0) in the cytosol. Phosphatidylserine syntase (n-C16:0) (EC 2.7.8.8), encoded by I1C_RS0116915.
- H+ + phosphatidylserine (dihexadecanoyl, n-C16:0) → CO2 + phosphatidylethanolamine (dihexadecanoyl, n-C16:0) in the cytosol. Phosphatidylserine decarboxylase (n-C16:0) (EC 4.1.1.65), encoded by I1C_RS0100310.
- 1-hexadecanoyl-sn-glycerol 3-phosphate + Palmitoyl-ACP (n-C16:0ACP) → acyl carrier protein + 1,2-dihexadecanoyl-sn-glycerol 3-phosphate in the cytosol. 1-hexadecanoyl-sn-glycerol 3-phosphate O-acyltransferase (n-C16:0) (EC 2.3.1.51), encoded by I1C_RS0119570 or WP_000965703.1.
- 1-hexadecanoyl-sn-glycerol 3-phosphate + H2O → Glycerol 3-phosphate + H+ + Hexadecanoate (n-C16:0) in the cytosol. Lysophospholipase L1 (2-acylglycerophosphotidate, n-C16:0) (EC 3.1.1.5), encoded by WP_000487654.1 or I1C_RS0124070.
- Glycerol 3-phosphate + cis-hexadec-9-enoyl-[acyl-carrier protein] (n-C16:1) → 1-hexadec-9-enoyl-sn-glycerol 3-phosphate + acyl carrier protein in the cytosol. glycerol-3-phosphate acyltransferase (C16:1) (EC 2.3.1.15), encoded by (WP_001272796.1 or I1C_RS0125205) or (I1C_RS0108245 and I1C_RS0119765).
- 1-hexadec-9-enoyl-sn-glycerol 3-phosphate + cis-hexadec-9-enoyl-[acyl-carrier protein] (n-C16:1) → acyl carrier protein + 1,2-dihexadec-9-enoyl-sn-glycerol 3-phosphate in the cytosol. 1-hexadec-7-enoyl-sn-glycerol 3-phosphate O-acyltransferase (n-C16:1) (EC 2.3.1.51), encoded by WP_000965703.1 or I1C_RS0119570.
- CTP + H+ + 1,2-dihexadec-9-enoyl-sn-glycerol 3-phosphate → CDP-1,2-dihexadec-9-enoylglycerol + Diphosphate in the cytosol. CDP-diacylglycerol synthetase (n-C16:1) (EC 2.7.7.41), encoded by I1C_RS0102450 or I1C_RS0109900 or WP_000922446.1.
- CDP-1,2-dihexadec-9-enoylglycerol + H2O → CMP + 2 H+ + 1,2-dihexadec-9-enoyl-sn-glycerol 3-phosphate in the cytosol. CDP-Diacylglycerol pyrophostatase (n-C16:1) (EC 3.6.1.26), encoded by WP_000708998.1 or I1C_RS0124540.
- CDP-1,2-dihexadec-9-enoylglycerol + Glycerol 3-phosphate → CMP + H+ + Phosphatidylglycerophosphate (dihexadec-9-enoyl, n-C16:1) in the cytosol. Phosphatidylglycerol synthase (n-C16:1) (EC 2.7.8.5), encoded by WP_001160187.1 or I1C_RS0109895 or I1C_RS0113325.
- H2O + Phosphatidylglycerophosphate (dihexadec-9-enoyl, n-C16:1) → Phosphatidylglycerol (dihexadec-9-enoyl, n-C16:1) + phosphate in the cytosol. phosphatidylglycerol phosphate phosphatase (n-C16:1) (EC 3.1.3.27), encoded by (I1C_RS0103740 or WP_000154044.1) or (I1C_RS0109400 or WP_001256538.1).
- CDP-1,2-dihexadec-9-enoylglycerol + L-serine → CMP + H+ + phosphatidylserine (dihexadec-9-enoyl, n-C16:1) in the cytosol. Phosphatidylserine syntase (n-C16:1) (EC 2.7.8.8), encoded by I1C_RS0116915.
- H+ + phosphatidylserine (dihexadec-9-enoyl, n-C16:1) → CO2 + phosphatidylethanolamine (dihexadec-9enoyl, n-C16:1) in the cytosol. Phosphatidylserine decarboxylase (n-C16:1) (EC 4.1.1.65), encoded by I1C_RS0100310.
- 1-hexadec-9-enoyl-sn-glycerol 3-phosphate + H2O → Glycerol 3-phosphate + H+ + Hexadecenoate (n-C16:1) in the cytosol. Lysophospholipase L1 (2-acylglycerophosphotidate, n-C16:1) (EC 3.1.1.5), encoded by WP_000487654.1 or I1C_RS0124070.
- Glycerol 3-phosphate + Octadecanoyl-ACP (n-C18:0ACP) → 1-octadecanoyl-sn-glycerol 3-phosphate + acyl carrier protein in the cytosol. glycerol-3-phosphate acyltransferase (C18:0) (EC 2.3.1.15), encoded by (WP_001272796.1 or I1C_RS0125205) or (I1C_RS0119765 and I1C_RS0108245).
- 1-octadecanoyl-sn-glycerol 3-phosphate + Stearoyl-CoA (n-C18:0CoA) → CoA + 1,2-dioctadecanoyl-sn-glycerol 3-phosphate in the cytosol. stearoyl-1-acylglycerol-3-phosphate O-acyltransferase (EC 2.3.1.51), encoded by I1C_RS0119570 or WP_000965703.1.
- CTP + H+ + 1,2-dioctadecanoyl-sn-glycerol 3-phosphate → CDP-1,2-dioctadecanoylglycerol + Diphosphate in the cytosol. CDP-diacylglycerol synthetase (n-C18:0) (EC 2.7.7.41), encoded by I1C_RS0102450 or I1C_RS0109900 or WP_000922446.1.
- CDP-1,2-dioctadecanoylglycerol + H2O → CMP + 2 H+ + 1,2-dioctadecanoyl-sn-glycerol 3-phosphate in the cytosol. CDP-Diacylglycerol pyrophostatase (n-C18:0) (EC 3.6.1.26), encoded by I1C_RS0124540 or WP_000708998.1.
- CDP-1,2-dioctadecanoylglycerol + Glycerol 3-phosphate → CMP + H+ + Phosphatidylglycerophosphate (dioctadecanoyl, n-C18:0) in the cytosol. Phosphatidylglycerol synthase (n-C18:0) (EC 2.7.8.5), encoded by I1C_RS0113325 or I1C_RS0109895 or WP_001160187.1.
- H2O + Phosphatidylglycerophosphate (dioctadecanoyl, n-C18:0) → Phosphatidylglycerol (dioctadecanoyl, n-C18:0) + phosphate in the cytosol. phosphatidylglycerol phosphate phosphatase (n-C18:0) (EC 3.1.3.27), encoded by (I1C_RS0103740 or WP_000154044.1) or (WP_001256538.1 or I1C_RS0109400).
- CDP-1,2-dioctadecanoylglycerol + L-serine → CMP + H+ + phosphatidylserine (dioctadecanoyl, n-C18:0) in the cytosol. Phosphatidylserine syntase (n-C18:0) (EC 2.7.8.8), encoded by I1C_RS0116915.
- H+ + phosphatidylserine (dioctadecanoyl, n-C18:0) → CO2 + phosphatidylethanolamine (dioctadecanoyl, n-C18:0) in the cytosol. Phosphatidylserine decarboxylase (n-C18:0) (EC 4.1.1.65), encoded by I1C_RS0100310.
- 1-octadecanoyl-sn-glycerol 3-phosphate + Octadecanoyl-ACP (n-C18:0ACP) → acyl carrier protein + 1,2-dioctadecanoyl-sn-glycerol 3-phosphate in the cytosol. 1-octadecanoyl-sn-glycerol 3-phosphate O-acyltransferase (n-C18:0) (EC 2.3.1.51), encoded by WP_000965703.1 or I1C_RS0119570.
- 1-octadecanoyl-sn-glycerol 3-phosphate + H2O → Glycerol 3-phosphate + H+ + octadecanoate (n-C18:0) in the cytosol. Lysophospholipase L1 (2-acylglycerophosphotidate, n-C18:0) (EC 3.1.1.5), encoded by I1C_RS0124070 or WP_000487654.1.
- Glycerol 3-phosphate + cis-octadec-11-enoyl-[acyl-carrier protein] (n-C18:1) → 1-octadec-11-enoyl-sn-glycerol 3-phosphate + acyl carrier protein in the cytosol. glycerol-3-phosphate acyltransferase (C18:1) (EC 2.3.1.15), encoded by (WP_001272796.1 or I1C_RS0125205) or (I1C_RS0119765 and I1C_RS0108245).
- 1-octadec-11-enoyl-sn-glycerol 3-phosphate + cis-octadec-11-enoyl-[acyl-carrier protein] (n-C18:1) → acyl carrier protein + 1,2-dioctadec-11-enoyl-sn-glycerol 3-phosphate in the cytosol. 1-octadec-7-enoyl-sn-glycerol 3-phosphate O-acyltransferase (n-C18:1) (EC 2.3.1.51), encoded by WP_000965703.1 or I1C_RS0119570.
- CTP + H+ + 1,2-dioctadec-11-enoyl-sn-glycerol 3-phosphate → CDP-1,2-dioctadec-11-enoylglycerol + Diphosphate in the cytosol. CDP-diacylglycerol synthetase (n-C18:1) (EC 2.7.7.41), encoded by WP_000922446.1 or I1C_RS0109900 or I1C_RS0102450.
- CDP-1,2-dioctadec-11-enoylglycerol + H2O → CMP + 2 H+ + 1,2-dioctadec-11-enoyl-sn-glycerol 3-phosphate in the cytosol. CDP-Diacylglycerol pyrophostatase (n-C18:1) (EC 3.6.1.26), encoded by I1C_RS0124540 or WP_000708998.1.
- CDP-1,2-dioctadec-11-enoylglycerol + Glycerol 3-phosphate → CMP + H+ + Phosphatidylglycerophosphate (dioctadec-11-enoyl, n-C18:1) in the cytosol. Phosphatidylglycerol synthase (n-C18:1) (EC 2.7.8.5), encoded by I1C_RS0113325 or WP_001160187.1 or I1C_RS0109895.
- H2O + Phosphatidylglycerophosphate (dioctadec-11-enoyl, n-C18:1) → Phosphatidylglycerol (dioctadec-11-enoyl, n-C18:1) + phosphate in the cytosol. phosphatidylglycerol phosphate phosphatase (n-C18:1) (EC 3.1.3.27), encoded by (I1C_RS0103740 or WP_000154044.1) or (WP_001256538.1 or I1C_RS0109400).
- CDP-1,2-dioctadec-11-enoylglycerol + L-serine → CMP + H+ + phosphatidylserine (dioctadec-11-enoyl, n-C18:1) in the cytosol. Phosphatidylserine syntase (n-C18:1) (EC 2.7.8.8), encoded by I1C_RS0116915.
- H+ + phosphatidylserine (dioctadec-11-enoyl, n-C18:1) → CO2 + phosphatidylethanolamine (dioctadec-11-enoyl, n-C18:1) in the cytosol. Phosphatidylserine decarboxylase (n-C18:1) (EC 4.1.1.65), encoded by I1C_RS0100310.
- 1-octadec-11-enoyl-sn-glycerol 3-phosphate + H2O → Glycerol 3-phosphate + H+ + octadecenoate (n-C18:1) in the cytosol. Lysophospholipase L1 (2-acylglycerophosphotidate, n-C18:1) (EC 3.1.1.5), encoded by WP_000487654.1 or I1C_RS0124070.
- fa4coa,Anteiso-C15:0 CoA Anteisopentadecanoyl-CoA + Glycerol 3-phosphate + H+ → 1-anteisopentadecanoyl-sn-glycerol 3-phosphate (12-methyl-tetradecanoyl, anteiso-C15) + CoA in the cytosol. anteisopentadecanoyl-glycerol-3-phosphate O-acyltransferase (EC 2.3.1.15), encoded by (I1C_RS0125205 or WP_001272796.1) or (I1C_RS0108245 and I1C_RS0119765).
- 1-anteisopentadecanoyl-sn-glycerol 3-phosphate (12-methyl-tetradecanoyl, anteiso-C15) + fa4coa,Anteiso-C15:0 CoA Anteisopentadecanoyl-CoA → CoA + H+ + 1,2-dianteisopentadecanoyl-sn-glycerol 3-phosphate (12-methyl-tetradecanoyl, anteiso-C15) in the cytosol. anteisopentadecanoyl-1-acylglycerol-3-phosphate O-acyltransferase (EC 2.3.1.51), encoded by WP_000965703.1 or I1C_RS0119570.
- CTP + H+ + 1,2-dianteisopentadecanoyl-sn-glycerol 3-phosphate (12-methyl-tetradecanoyl, anteiso-C15) → CDP-1,2-dianteisopentadecanoylglycerol (12-methyl-tetradecanoyl, anteiso-C15) + Diphosphate in the cytosol. anteisopentadecanoyl-phosphatidate cytidylyltransferase (EC 2.7.7.41), encoded by I1C_RS0102450 or WP_000922446.1 or I1C_RS0109900.
- CDP-1,2-dianteisopentadecanoylglycerol (12-methyl-tetradecanoyl, anteiso-C15) + Glycerol 3-phosphate → CMP + H+ + Phosphatidylglycerophosphate (12-methyl-tetradecanoyl, anteiso-C15) in the cytosol. anteisopentadecanoyl-CDPdiacylglycerolsn-glycerol-3-phosphate 3-phosphatidyltransferase (EC 2.7.8.5), encoded by I1C_RS0113325 or I1C_RS0109895 or WP_001160187.1.
- H2O + Phosphatidylglycerophosphate (12-methyl-tetradecanoyl, anteiso-C15) → Phosphatidylglycerol (12-methyl-tetradecanoyl, anteiso-C15) + phosphate in the cytosol. anteisopentadecanoyl-Phosphatidylglycerophosphate phosphohydrolase (EC 3.1.3.27), encoded by (WP_000154044.1 or I1C_RS0103740) or (WP_001256538.1 or I1C_RS0109400).
- CDP-1,2-dianteisopentadecanoylglycerol (12-methyl-tetradecanoyl, anteiso-C15) + L-serine → CMP + H+ + Phosphatidylserine (12-methyl-tetradecanoyl, anteiso-C15) in the cytosol. anteisopentadecanoyl-CDPdiacylglycerol-serine O-phosphatidyltransferase (EC 2.7.8.8), encoded by I1C_RS0116915.
- H+ + Phosphatidylserine (12-methyl-tetradecanoyl, anteiso-C15) → CO2 + Phosphatidylethanolamine (12-methyl-tetradecanoyl, anteiso-C15) in the cytosol. anteisopentadecanoyl-phosphatidylserine decarboxylase (EC 4.1.1.65), encoded by I1C_RS0100310.
- fa12coa,Anteiso-C17:0 CoA Anteisoheptadecanoyl-CoA + Glycerol 3-phosphate → 1-anteisoheptadecanoyl-sn-glycerol 3-phosphate (14-methyl-hexadecanoyl, anteiso-C17) + CoA in the cytosol. anteisoheptadecanoyl-glycerol-3-phosphate O-acyltransferase (EC 2.3.1.15), encoded by (WP_001272796.1 or I1C_RS0125205) or (I1C_RS0119765 and I1C_RS0108245).
- 1-anteisoheptadecanoyl-sn-glycerol 3-phosphate (14-methyl-hexadecanoyl, anteiso-C17) + fa12coa,Anteiso-C17:0 CoA Anteisoheptadecanoyl-CoA → CoA + 1,2-dianteisoheptadecanoyl-sn-glycerol 3-phosphate (14-methyl-hexadecanoyl, anteiso-C17) in the cytosol. anteisoheptadecanoyl-1-acylglycerol-3-phosphate O-acyltransferase (EC 2.3.1.51), encoded by WP_000965703.1 or I1C_RS0119570.
- CTP + H+ + 1,2-dianteisoheptadecanoyl-sn-glycerol 3-phosphate (14-methyl-hexadecanoyl, anteiso-C17) → CDP-1,2-dianteisoheptadecanoylglycerol (14-methyl-hexadecanoyl, anteiso-C17) + Diphosphate in the cytosol. anteisoheptadecanoyl-phosphatidate cytidylyltransferase (EC 2.7.7.41), encoded by I1C_RS0102450 or WP_000922446.1 or I1C_RS0109900.
- CDP-1,2-dianteisoheptadecanoylglycerol (14-methyl-hexadecanoyl, anteiso-C17) + Glycerol 3-phosphate → CMP + H+ + Phosphatidylglycerophosphate (14-methyl-hexadecanoyl, anteiso-C17) in the cytosol. anteisoheptadecanoyl-CDPdiacylglycerolsn-glycerol-3-phosphate 3-phosphatidyltransferase (EC 2.7.8.5), encoded by I1C_RS0109895 or WP_001160187.1 or I1C_RS0113325.
- H2O + Phosphatidylglycerophosphate (14-methyl-hexadecanoyl, anteiso-C17) → Phosphatidylglycerol (14-methyl-hexadecanoyl, anteiso-C17) + phosphate in the cytosol. anteisoheptadecanoyl-Phosphatidylglycerophosphate phosphohydrolase (EC 3.1.3.27), encoded by (I1C_RS0103740 or WP_000154044.1) or (I1C_RS0109400 or WP_001256538.1).
- CDP-1,2-dianteisoheptadecanoylglycerol (14-methyl-hexadecanoyl, anteiso-C17) + L-serine → CMP + H+ + Phosphatidylserine (14-methyl-hexadecanoyl, anteiso-C17) in the cytosol. anteisoheptadecanoyl-CDPdiacylglycerol-serine O-phosphatidyltransferase (EC 2.7.8.8), encoded by I1C_RS0116915.

Subsystem: Glycerophospholipid metabolism